One subsystem of model_spneumoniaeR6 (BioSystemsUM/BioISO), a genome-scale metabolic model of an organism or community that the file does not name: 18 reactions and 21 genes.

reaction | equation | compartment | EC | gene rule | PMID
Phosphoenolpyruvate+D-Erythrose4-phosphate+H2O=>2-Dehydro-3-deoxy-D-arabino-heptonate7-phosphate+Orthophosphate | D-Erythrose 4-phosphate + H2O + Phosphoenolpyruvate => 2-Dehydro-3-deoxy-D-arabino-heptonate 7-phosphate + Orthophosphate | cytoplasmic | 2.5.1.54 | aroF [spr1542] or aroG [spr1543] | -
2-Dehydro-3-deoxy-D-arabino-heptonate7-phosphate=>3-Dehydroquinate+Orthophosphate | 2-Dehydro-3-deoxy-D-arabino-heptonate 7-phosphate => 3-Dehydroquinate + Orthophosphate | cytoplasmic | 4.2.3.4 | aroB [spr1233] | -
3-Dehydroquinate=>3-Dehydroshikimate+H2O | 3-Dehydroquinate => H2O + 3-Dehydroshikimate | cytoplasmic | 4.2.1.10 | aroD [spr1235] | -
3-Dehydroshikimate+NADPH+H+=>Shikimate+NADP+ | 3-Dehydroshikimate + H+ + NADPH => Shikimate + NADP+ | cytoplasmic | 1.1.1.25, 1.1.1.282 | aroE [spr1234] | -
ATP+Shikimate=>ADP+Shikimate3-phosphate | Shikimate + ATP => Shikimate 3-phosphate + ADP | cytoplasmic | 2.7.1.71 | aroK [spr1228] | -
Phosphoenolpyruvate+Shikimate3-phosphate=>Orthophosphate+5-O-(1-Carboxyvinyl)-3-phosphoshikimate | Phosphoenolpyruvate + Shikimate 3-phosphate => Orthophosphate + 5-O-(1-Carboxyvinyl)-3-phosphoshikimate | cytoplasmic | 2.5.1.19 | aroA [spr1229] | -
5-O-(1-Carboxyvinyl)-3-phosphoshikimate=>Chorismate+Orthophosphate | 5-O-(1-Carboxyvinyl)-3-phosphoshikimate => Chorismate + Orthophosphate | cytoplasmic | 4.2.3.5 | aroC [spr1232] | -
Chorismate+NH3=>Anthranilate+Pyruvate+H2O | Chorismate + NH3 => H2O + Pyruvate + Anthranilate | cytoplasmic | 4.1.3.27 | trpD [spr1635] or (trpG [spr1636] and trpE [spr1637]) | -
Anthranilate+5-Phospho-alpha-D-ribose1-diphosphate<=>N-(5-Phospho-D-ribosyl)anthranilate+Diphosphate | 5-Phospho-alpha-D-ribose 1-diphosphate + Anthranilate <=> N-(5-Phospho-D-ribosyl)anthranilate + Diphosphate | cytoplasmic | - | trpD [spr1635] | -
N-(5-Phospho-D-ribosyl)anthranilate<=>1-(2-Carboxyphenylamino)-1-deoxy-D-ribulose5-phosphate | N-(5-Phospho-D-ribosyl)anthranilate <=> 1-(2-Carboxyphenylamino)-1-deoxy-D-ribulose 5-phosphate | cytoplasmic | 5.3.1.24 | trpF [spr1633] or trpC [spr1634] | -
1-(2-Carboxyphenylamino)-1-deoxy-D-ribulose5-phosphate<=>Indoleglycerolphosphate+CO2+H2O | 1-(2-Carboxyphenylamino)-1-deoxy-D-ribulose 5-phosphate <=> H2O + Indoleglycerol phosphate + CO2 | cytoplasmic | 4.1.1.48 | trpC [spr1634] | -
L-Serine+Indoleglycerolphosphate=>L-Tryptophan+D-Glyceraldehyde3-phosphate+H2O | Indoleglycerol phosphate + L-Serine => H2O + L-Tryptophan + D-Glyceraldehyde 3-phosphate | cytoplasmic | 4.2.1.20 | (trpA [spr1631] and trpB [spr1632]) or trpB [spr1632] | -
Chorismate+L-Glutamine=>Anthranilate+Pyruvate+L-Glutamate | Chorismate + L-Glutamine => Pyruvate + Anthranilate + L-Glutamate | cytoplasmic | 4.1.3.27 | trpD [spr1635] or (trpG [spr1636] and trpE [spr1637]) | -
L-Tyrosine+2-Oxoglutarate<=>3-(4-Hydroxyphenyl)pyruvate+L-Glutamate | 2-Oxoglutarate + L-Tyrosine <=> 3-(4-Hydroxyphenyl)pyruvate + L-Glutamate | cytoplasmic | 2.6.1.1, 2.6.1.5, 2.6.1.57, 2.6.1.9 | aspB [spr1399] or aspC [spr0035] or spr1404 | -
L-Phenylalanine+2-Oxoglutarate<=>Phenylpyruvate+L-Glutamate | 2-Oxoglutarate + L-Phenylalanine <=> Phenylpyruvate + L-Glutamate | cytoplasmic | 2.6.1.1, 2.6.1.5, 2.6.1.57, 2.6.1.9 | aspC [spr0035] or spr1404 or aspB [spr1399] | -
Chorismate=>Prephenate | Chorismate => Prephenate | cytoplasmic | 5.4.99.5 | spr1174 | -
Prephenate+NAD+=>3-(4-Hydroxyphenyl)pyruvate+CO2+NADH+H+ | Prephenate + NAD+ => NADH + H+ + 3-(4-Hydroxyphenyl)pyruvate + CO2 | cytoplasmic | 1.3.1.12 | aroA [spr1229] or tyrA [spr1231] | -
Prephenate=>Phenylpyruvate+H2O+CO2 | Prephenate => H2O + Phenylpyruvate + CO2 | cytoplasmic | 4.2.1.51, 4.2.1.91 | pheA [spr1227] | -

Genes: trpF, trpC, aroB, aroC, aroF, aroG, aroA, tyrA, aroK, trpD, trpG, trpE, spr1174, aspB, aspC, spr1404, pheA, aroD, trpA, trpB, aroE

Subsystem: Phenylalanine, tyrosine and tryptophan biosynthesis